Aminobenzoate degradation in an organism or community that the file does not name
Subsystem of caujManual5a (davinsaviro/21soilGEMs), a genome-scale metabolic model of an organism or community that the file does not name. It holds 39 reactions and 37 genes.

1. 2,3-dihydroxybenzoate carboxy-lyase, EC 4.1.1.46
   2,3-Dihydroxybenzoate <-> CO2 + Catechol  (cytoplasm)
   Genes: Cau_ji_chr_3963
   Note: Included by getKEGGModelForOrganism (using HMMs)

2. Anthranilate,NADH:oxygen oxidoreductase (1,2-hydroxylating, deaminating, decarboxylating), EC 1.14.12.1
   NADH + Oxygen + H+ + Anthranilate <-> NAD+ + CO2 + Ammonia + Catechol  (cytoplasm)
   Genes: Cau_ji_chr_4410 or Cau_ji_chr_0683
   Note: Included by getKEGGModelForOrganism (using HMMs)

3. anthranilate,NADPH:oxygen oxidoreductase (1,2-hydroxylating, deaminating, decarboxylating), EC 1.14.12.1
   NADPH + Oxygen + H+ + Anthranilate <-> NADP+ + CO2 + Ammonia + Catechol  (cytoplasm)
   Genes: Cau_ji_chr_4410 or Cau_ji_chr_0683
   Note: Included by getKEGGModelForOrganism (using HMMs)

4. nitrobenzene 1,2-dioxygenase, EC 1.14.12.23
   NADH + Oxygen + H+ + Nitrobenzene <-> NAD+ + Nitrite + Catechol  (cytoplasm)
   Genes: Cau_ji_chr_0683
   Note: Included by getKEGGModelForOrganism (using HMMs)

5. 4-nitrophenol,NADPH:oxygen 4-oxidoreductase (4-hydroxylating, nitrite-forming), EC 1.14.13.167
   H2O + NADP+ + Nitrite + p-Benzoquinone <-> NADPH + Oxygen + H+ + 4-Nitrophenol  (cytoplasm)
   Genes: Cau_ji_chr_0692
   Note: Included by getKEGGModelForOrganism (using HMMs)

6. R12301, EC 1.14.14.-
   Oxygen + o-Methoxyphenol + [Reduced NADPH---hemoprotein reductase] <-> H2O + Formaldehyde + Catechol + [Oxidized NADPH---hemoprotein reductase]  (cytoplasm)
   Genes: Cau_ji_chr_0683
   Note: Included by getKEGGModelForOrganism (using HMMs)

7. 5,5'-dehydrodivanillate,NADPH:oxygen oxidoreductase (demethylating)
   NADPH + Oxygen + H+ + 5,5'-Dehydrodivanillate <-> H2O + NADP+ + Formaldehyde + 2,2',3-Trihydroxy-3'-methoxy-5,5'-dicarboxybiphenyl  (cytoplasm)
   Genes: Cau_ji_chr_4410
   Note: Included by getKEGGModelForOrganism (using HMMs)

8. parathion,NADPH---hemoprotein reductase:oxygen oxidoreductase (paraoxon-forming), EC 1.14.14.1
   Oxygen + [Reduced NADPH---hemoprotein reductase] + Parathion <-> H2O + Sulfur + [Oxidized NADPH---hemoprotein reductase] + Paraoxon  (cytoplasm)
   Genes: Cau_ji_chr_3410
   Note: Included by getKEGGModelForOrganism (using HMMs)

9. Anthranilate:CoA ligase (AMP-forming), EC 6.2.1.32
   ATP + CoA + Anthranilate <-> Diphosphate + AMP + Anthraniloyl-CoA  (cytoplasm)
   Genes: Cau_ji_chr_4143 or Cau_ji_chr_3392
   Note: Included by getKEGGModelForOrganism (using HMMs)

10. protocatechuate:oxygen 4,5-oxidoreductase (decyclizing), EC 1.13.11.8
   Oxygen + 3,4-Dihydroxybenzoate <-> 4-Carboxy-2-hydroxymuconate semialdehyde  (cytoplasm)
   Genes: Cau_ji_chr_0688
   Note: Included by getKEGGModelForOrganism (using HMMs)

11. (S)-3-hydroxybutanoyl-CoA hydro-lyase, EC 4.2.1.17
   (S)-3-Hydroxybutanoyl-CoA <-> H2O + Crotonoyl-CoA  (cytoplasm)
   Genes: Cau_ji_chr_4128 or Cau_ji_chr_3652 or Cau_ji_chr_4637 or Cau_ji_chr_2663 or Cau_ji_chr_1069 or Cau_ji_chr_4634
   Note: Included by getKEGGModelForOrganism (using HMMs)

12. gallate carboxy-lyase, EC 4.1.1.59
   Gallate <-> CO2 + 1,2,3-Trihydroxybenzene  (cytoplasm)
   Genes: Cau_ji_chr_3555
   Note: Included by getKEGGModelForOrganism (using HMMs)

13. rxn06609, EC 1.1.99.31
   Acceptor + (S)-4-Hydroxymandelate <-> Reduced acceptor + 4-Hydroxyphenylglyoxylate  (cytoplasm)
   Genes: Cau_ji_chr_1174 or Cau_ji_chr_2659
   Note: Included by getKEGGModelForOrganism (using HMMs)

14. 4-Hydroxybenzoylformate carboxy-lyase, EC 4.1.1.7
   4-Hydroxyphenylglyoxylate <-> CO2 + 4-Hydroxybenzaldehyde  (cytoplasm)
   Genes: Cau_ji_chr_1469 or Cau_ji_chr_0473
   Note: Included by getKEGGModelForOrganism (using HMMs)

15. 4-hydroxybenzaldehyde:NAD+ oxidoreductase, EC 1.2.1.28, 1.2.1.64
   H2O + NAD+ + 4-Hydroxybenzaldehyde <-> NADH + H+ + 4-Hydroxybenzoate  (cytoplasm)
   Genes: Cau_ji_chr_0845 or Cau_ji_chr_0846 or Cau_ji_pla_0425
   Note: Included by getKEGGModelForOrganism (using HMMs)

16. 4-hydroxybenzoate carboxy-lyase (phenol-forming), EC 4.1.1.61
   4-Hydroxybenzoate <-> CO2 + Phenol  (cytoplasm)
   Genes: Cau_ji_chr_4055 or Cau_ji_chr_3555
   Note: Included by getKEGGModelForOrganism (using HMMs)

17. 4-hydroxybenzaldehyde:NADP+ oxidoreductase, EC 1.2.1.7, 1.2.1.96
   H2O + NADP+ + 4-Hydroxybenzaldehyde <-> NADPH + H+ + 4-Hydroxybenzoate  (cytoplasm)
   Genes: Cau_ji_chr_0486 or Cau_ji_chr_0845 or Cau_ji_chr_0846 or Cau_ji_pla_0425
   Note: Included by getKEGGModelForOrganism (using HMMs)

18. 4-hydroxybenzoate:CoA ligase (AMP-forming), EC 6.2.1.27
   ATP + CoA + 4-Hydroxybenzoate <-> Diphosphate + AMP + 4-Hydroxybenzoyl-CoA  (cytoplasm)
   Genes: Cau_ji_chr_3392 or Cau_ji_chr_2590 or Cau_ji_chr_3651 or Cau_ji_chr_3190
   Note: Included by getKEGGModelForOrganism (using HMMs)

19. benzoyl-CoA:acceptor oxidoreductase, EC 1.1.7.1
   Reduced ferredoxin + 4-Hydroxybenzoyl-CoA <-> H2O + Oxidized ferredoxin + Benzoyl-CoA  (cytoplasm)
   Genes: Cau_ji_chr_3959
   Note: Included by getKEGGModelForOrganism (using HMMs)

20. benzoate:CoA ligase (AMP-forming), EC 6.2.1.25
   ATP + CoA + Benzoate <-> Diphosphate + AMP + Benzoyl-CoA  (cytoplasm)
   Genes: Cau_ji_chr_3392 or Cau_ji_chr_2590 or Cau_ji_chr_3651 or Cau_ji_chr_3190
   Note: Included by getKEGGModelForOrganism (using HMMs)

21. 3-O-methylgallate:oxygen 4,5-oxidoreductase (decyclizing), EC 1.13.11.8, 1.13.11.-
   Oxygen + 3-O-Methylgallate <-> Methanol + 2-Pyrone-4,6-dicarboxylate  (cytoplasm)
   Genes: Cau_ji_chr_0688
   Note: Included by getKEGGModelForOrganism (using HMMs)

22. NADPH:p-benzoquinone oxidoreductase, EC 1.6.5.6
   NADPH + H+ + p-Benzoquinone <-> NADP+ + Hydroquinone  (cytoplasm)
   Genes: Cau_ji_chr_0495
   Note: Included by getKEGGModelForOrganism (using HMMs)

23. nitrosobenzene:NADP+ oxidoreductase, EC 1.7.1.16
   NADPH + H+ + Nitrobenzene <-> H2O + NADP+ + Nitrosobenzene  (cytoplasm)
   Genes: Cau_ji_chr_1174 or Cau_ji_chr_2659
   Note: Included by getKEGGModelForOrganism (using HMMs)

24. hydroxylaminobenzene:NADP+ oxidoreductase, EC 1.7.1.16
   NADPH + H+ + Nitrosobenzene <-> NADP+ + Hydroxylaminobenzene  (cytoplasm)
   Genes: Cau_ji_chr_1174 or Cau_ji_chr_2659
   Note: Included by getKEGGModelForOrganism (using HMMs)

25. Acylamide aminohydrolase, EC 3.5.1.4
   H2O + Benzamide <-> Ammonia + Benzoate  (cytoplasm)
   Genes: Cau_ji_chr_2589 or Cau_ji_chr_1403 or Cau_ji_chr_3001 or Cau_ji_chr_1027
   Note: Included by getKEGGModelForOrganism (using HMMs)

26. Benzaldehyde:NAD+ oxidoreductase, EC 1.2.1.28
   H2O + NAD+ + Benzaldehyde <-> NADH + H+ + Benzoate  (cytoplasm)
   Genes: Cau_ji_chr_0845 or Cau_ji_chr_0846 or Cau_ji_pla_0425
   Note: Included by getKEGGModelForOrganism (using HMMs)

27. vanillin:NAD oxidoreductase, EC 1.2.1.67
   H2O + NAD+ + 4-Hydroxy-3-methoxy-benzaldehyde <-> NADH + H+ + Vanillate  (cytoplasm)
   Genes: Cau_ji_chr_0845 or Cau_ji_chr_0846 or Cau_ji_pla_0425
   Note: Included by getKEGGModelForOrganism (using HMMs)

28. 5-carboxyvanillate 5-carboxy-lyase (vanillate-forming)
   5-Carboxyvanillic acid <-> CO2 + Vanillate  (cytoplasm)
   Genes: Cau_ji_chr_3963
   Note: Included by getKEGGModelForOrganism (using HMMs)

29. 3-(hydroxyamino)phenol hydroxymutase, EC 5.4.4.3
   3-Hydroxyaminophenol <-> Aminohydroquinone  (cytoplasm)
   Genes: Cau_ji_chr_2547
   Note: Included by getKEGGModelForOrganism (using HMMs)

30. (S)-2-hydroxy-2-phenylacetate:acceptor 2-oxidoreductase, EC 1.1.99.31
   FMN + (S)-Mandelate <-> Reduced FMN + alpha-Oxo-benzeneacetic acid  (cytoplasm)
   Genes: Cau_ji_chr_1174 or Cau_ji_chr_2659
   Note: Included by getKEGGModelForOrganism (using HMMs)

31. benzoylformate carboxy-lyase (benzaldehyde-forming), EC 4.1.1.7
   alpha-Oxo-benzeneacetic acid <-> CO2 + Benzaldehyde  (cytoplasm)
   Genes: Cau_ji_chr_1469 or Cau_ji_chr_0473
   Note: Included by getKEGGModelForOrganism (using HMMs)

32. rxn07541, EC 1.7.1.-
   2 NADPH + 2 H+ + o-Nitrobenzoate <-> H2O + 2 NADP+ + o-Hydroxylaminobenzoate  (cytoplasm)
   Genes: Cau_ji_chr_1174 or Cau_ji_chr_2659
   Note: Included by getKEGGModelForOrganism (using HMMs)

33. rxn07544, EC 5.4.99.-
   o-Hydroxylaminobenzoate <-> 3-Hydroxyanthranilate  (cytoplasm)
   Genes: Cau_ji_chr_1174 or Cau_ji_chr_2659
   Note: Included by getKEGGModelForOrganism (using HMMs)

34. 3-hydroxy-5-oxohexanoyl-CoA:acetate CoA-transferase, EC 2.8.3.8
   Acetyl-CoA + 3-Hydroxy-5-oxohexanoate <-> Acetate + 3-Hydroxy-5-oxohexanoyl-CoA  (cytoplasm)
   Genes: Cau_ji_chr_0268 or Cau_ji_chr_0269
   Note: Included by getKEGGModelForOrganism (using HMMs)

35. rxn07627, EC 1.14.13.-
   NADPH + Oxygen + H+ + Thiobenzamide <-> H2O + NADP+ + Thiobenzamide S-oxide  (cytoplasm)
   Genes: Cau_ji_chr_1071
   Note: Included by getKEGGModelForOrganism (using HMMs)

36. rxn07628, EC 1.14.13.-
   NADPH + Oxygen + H+ + Thiobenzamide S-oxide <-> H2O + NADP+ + Thiobenzamide S,S-dioxide  (cytoplasm)
   Genes: Cau_ji_chr_1071
   Note: Included by getKEGGModelForOrganism (using HMMs)

37. 3-O-methylgallate:oxygen 3,4-oxidoreductase (decyclizing), EC 1.13.11.8, 1.13.11.-
   Oxygen + 3-O-Methylgallate <-> 4-Carboxy-2-hydroxy-6-methoxy-6-oxohexa-2,4-dienoate  (cytoplasm)
   Genes: Cau_ji_chr_0688
   Note: Included by getKEGGModelForOrganism (using HMMs)

38. 3-(hydroxyamino)phenol hydroxymutase, EC 5.4.4.3
   3-Hydroxyaminophenol <-> 4-Aminocatechol  (cytoplasm)
   Genes: Cau_ji_chr_2547
   Note: Included by getKEGGModelForOrganism (using HMMs)

39. gallate:oxygen oxidoreductase, EC 1.13.11.8, 1.13.11.57
   Oxygen + Gallate <-> (1E)-4-Oxobut-1-ene-1,2,4-tricarboxylate  (cytoplasm)
   Genes: Cau_ji_chr_0688
   Note: Included by getKEGGModelForOrganism (using HMMs)

Genes: Cau_ji_chr_3963, Cau_ji_chr_4410, Cau_ji_chr_0683, Cau_ji_chr_4143, Cau_ji_chr_3392, Cau_ji_chr_4055, Cau_ji_chr_3555, Cau_ji_chr_0845, Cau_ji_chr_0846, Cau_ji_pla_0425, Cau_ji_chr_0486, Cau_ji_chr_2590, Cau_ji_chr_3651, Cau_ji_chr_3190, Cau_ji_chr_0688, Cau_ji_chr_1469, Cau_ji_chr_0473, Cau_ji_chr_4128, Cau_ji_chr_3652, Cau_ji_chr_4637, Cau_ji_chr_2663, Cau_ji_chr_1069, Cau_ji_chr_4634, Cau_ji_chr_1174, Cau_ji_chr_2659, Cau_ji_chr_0495, Cau_ji_chr_0692, Cau_ji_chr_3410, Cau_ji_chr_3959, Cau_ji_chr_2589, Cau_ji_chr_1403, Cau_ji_chr_3001, Cau_ji_chr_1027, Cau_ji_chr_2547, Cau_ji_chr_0268, Cau_ji_chr_0269, Cau_ji_chr_1071